One subsystem of EMBL GEMs Lactonifactor longoviformis DSM 17459, a genome-scale metabolic model of Lactonifactor longoviformis DSM 17459: 35 reactions and 28 genes.
The model file names no subsystems; reactions are grouped by the subsystem or pathway that their identifiers have in BiGG, VMH, KEGG or MetaCyc, so a group may be only a fragment of its pathway.

1. 4 aminobutyrate reversible transport in via proton symport
   4-Aminobutanoate [extracellular space] + H+ [extracellular space] <-> 4-Aminobutanoate [cytosol] + H+ [cytosol]

2. Acetaldehyde reversible transport
   Acetaldehyde [extracellular space] <-> Acetaldehyde [cytosol]
   Genes: none (spontaneous)

3. N-acetylneuraminate proton symport
   N-Acetylneuraminate [extracellular space] + H+ [extracellular space] -> N-Acetylneuraminate [cytosol] + H+ [cytosol]

4. L alanine reversible transport via proton symport
   L-Alanine [extracellular space] + H+ [extracellular space] <-> L-Alanine [cytosol] + H+ [cytosol]
   Genes: WP_072848717.1 or WP_072849291.1 or WP_072854742.1

5. Alanine-Sodium symporter
   L-Alanine [extracellular space] + Sodium [extracellular space] -> L-Alanine [cytosol] + Sodium [cytosol]
   Genes: WP_072849291.1

6. D arabinose reversible transport
   D Arabinose [extracellular space] <-> D Arabinose [cytosol]

7. Butyrate transport via proton symport, reversible
   Butyrate (n-C4:0) [extracellular space] + H+ [extracellular space] <-> Butyrate (n-C4:0) [cytosol] + H+ [cytosol]

8. Lysine/Cadaverine antiporter
   1,5-Diaminopentane [cytosol] + H+ [extracellular space] + L-Lysine [extracellular space] -> H+ [cytosol] + L-Lysine [cytosol] + 1,5-Diaminopentane [extracellular space]

9. Choline transport via proton symport
   Choline [extracellular space] + H+ [extracellular space] <-> Choline [cytosol] + H+ [cytosol]
   Genes: WP_072852250.1

10. CO2 transporter via diffusion
   CO2 [extracellular space] <-> CO2 [cytosol]
   Genes: none (spontaneous)

11. CO transporter via diffusion
   Carbon monoxide [cytosol] <-> Carbon monoxide [extracellular space]

12. D lactate transport via proton symport
   H+ [extracellular space] + D-Lactate [extracellular space] <-> H+ [cytosol] + D-Lactate [cytosol]
   Genes: WP_072851810.1

13. Deoxyribose transport via ABC system
   ATP [cytosol] + H2O [cytosol] + Deoxyribose [extracellular space] -> ADP [cytosol] + H+ [cytosol] + Phosphate [cytosol] + Deoxyribose [cytosol]
   Genes: WP_072851345.1 and WP_072851347.1 and WP_072851349.1 and WP_072851352.1

14. Glycolate transport via proton symport, reversible
   Glycolate [extracellular space] + H+ [extracellular space] <-> Glycolate [cytosol] + H+ [cytosol]

15. Glycine reversible transport via proton symport
   Glycine [extracellular space] + H+ [extracellular space] <-> Glycine [cytosol] + H+ [cytosol]
   Genes: WP_072849291.1

16. Guanine reversible transport via proton symport
   Guanine [extracellular space] + H+ [extracellular space] -> Guanine [cytosol] + H+ [cytosol]
   Genes: WP_072849085.1 or WP_072850394.1

17. H2O transport via diffusion
   H2O [extracellular space] <-> H2O [cytosol]
   Genes: none (spontaneous)

18. H2St
   Hydrogen sulfide [extracellular space] <-> Hydrogen sulfide [cytosol]
   Genes: none (spontaneous)

19. Hypoxanthine reversible transport via proton symport
   H+ [extracellular space] + Hypoxanthine [extracellular space] -> H+ [cytosol] + Hypoxanthine [cytosol]
   Genes: WP_072849085.1 or WP_072850394.1

20. Potassium reversible transport  via proton symport
   H+ [extracellular space] + Potassium [extracellular space] -> H+ [cytosol] + Potassium [cytosol]
   Genes: WP_072849748.1 or (WP_072849748.1 and WP_072854180.1)

21. Sodium proton antiporter  HNA is 11
   Sodium [cytosol] + H+ [extracellular space] -> H+ [cytosol] + Sodium [extracellular space]
   Genes: WP_072849035.1 or WP_072849582.1 or WP_072854090.1 or WP_072854091.1 or WP_072854093.1

22. Ammonia reversible transport
   Ammonium [extracellular space] <-> Ammonium [cytosol]
   Genes: WP_072849183.1 (can also be spontaneous)

23. NMN permease
   NMN [extracellular space] -> NMN [cytosol]

24. NO transport (diffusion)
   Nitric oxide [extracellular space] <-> Nitric oxide [cytosol]

25. O2 transport  diffusion
   O2 [extracellular space] <-> O2 [cytosol]
   Genes: none (spontaneous)

26. Phosphate reversible transport via symport
   H+ [extracellular space] + Phosphate [extracellular space] <-> H+ [cytosol] + Phosphate [cytosol]
   Genes: WP_072848915.1

27. Pantothenate sodium symporter
   Sodium [extracellular space] + (R)-Pantothenate [extracellular space] <-> Sodium [cytosol] + (R)-Pantothenate [cytosol]
   Genes: WP_072848207.1

28. L proline reversible transport via proton symport
   H+ [extracellular space] + L-Proline [extracellular space] <-> H+ [cytosol] + L-Proline [cytosol]
   Genes: WP_072848452.1 or WP_072849145.1 or WP_072852307.1

29. Na+/Proline-L symporter
   Sodium [extracellular space] + L-Proline [extracellular space] -> Sodium [cytosol] + L-Proline [cytosol]
   Genes: WP_072848452.1 or WP_072852650.1 or WP_072854163.1

30. SO4t4 2
   2 Sodium [extracellular space] + Sulfate [extracellular space] -> 2 Sodium [cytosol] + Sulfate [cytosol]
   Genes: WP_072849304.1

31. Spermidine transport out via proton antiport
   Spermidine [cytosol] + H+ [extracellular space] -> H+ [cytosol] + Spermidine [extracellular space]

32. Succinate transport via proton symport
   H+ [extracellular space] + Succinate [extracellular space] <-> H+ [cytosol] + Succinate [cytosol]
   Genes: WP_072853091.1

33. Xanthosine transport in via proton symport
   H+ [extracellular space] + Xanthosine [extracellular space] <-> H+ [cytosol] + Xanthosine [cytosol]

34. Alpha ketoglutaratemalate transporter
   2-Oxoglutarate [cytosol] + L-Malate [extracellular space] <-> L-Malate [cytosol] + 2-Oxoglutarate [extracellular space]
   Genes: WP_072853091.1

35. 2 oxoglutarate reversible transport via symport
   2-Oxoglutarate [extracellular space] + H+ [extracellular space] <-> 2-Oxoglutarate [cytosol] + H+ [cytosol]
   Genes: WP_072853091.1

Genes: WP_072853091.1, WP_072848717.1, WP_072849291.1, WP_072854742.1, WP_072852250.1, WP_072851810.1, WP_072851345.1, WP_072851347.1, WP_072851349.1, WP_072851352.1, WP_072849085.1, WP_072850394.1, WP_072849748.1, WP_072854180.1, WP_072849035.1, WP_072849582.1, WP_072854090.1, WP_072854091.1, WP_072854093.1, WP_072849183.1, WP_072848915.1, WP_072848207.1, WP_072848452.1, WP_072849145.1, WP_072852307.1, WP_072852650.1, WP_072854163.1, WP_072849304.1

Subsystem: Transport, extracellular